A KEGG organism pathway
Organism: Staphylococcus hsinchuensis (Prokaryotes > Bacteria > Bacilli > Staphylococcus)
Derived from the reference map by orthology, which does not show that the pathway is active here.
Only part of this genome's gene assignments is listed here.

Reaction sequence 1:
1) Acetyl-[acyl-carrier protein] + Malonyl-[acyl-carrier protein] => Acetoacetyl-[acp]. Acetyl-[acyl-carrier protein] + Malonyl-[acyl-carrier protein] <=> Acetoacetyl-[acp] + CO2 + Acyl-carrier protein (R04355, EC 2.3.1.179). Catalysed by 3-oxoacyl-[acyl-carrier-protein] synthase II: fabF (QQM35_06335).
2) Acetoacetyl-[acp] => (3R)-3-Hydroxybutanoyl-[acyl-carrier protein]. (3R)-3-Hydroxybutanoyl-[acyl-carrier protein] + NADP+ <=> Acetoacetyl-[acp] + NADPH + H+ (R04533, EC 1.1.1.100). Catalysed by 3-oxoacyl-[acyl-carrier protein] reductase: QQM35_07695.
3) (3R)-3-Hydroxybutanoyl-[acyl-carrier protein] => But-2-enoyl-[acyl-carrier protein]. (3R)-3-Hydroxybutanoyl-[acyl-carrier protein] <=> But-2-enoyl-[acyl-carrier protein] + H2O (R04428, EC 4.2.1.59). Catalysed by 3-hydroxyacyl-[acyl-carrier-protein] dehydratase: fabZ (QQM35_00175).
4) But-2-enoyl-[acyl-carrier protein] => Butyryl-[acp]. Butyryl-[acp] + NAD+ <=> But-2-enoyl-[acyl-carrier protein] + NADH + H+ (R04429, EC 1.3.1.9). Catalysed by enoyl-[acyl-carrier protein] reductase I: fabI (QQM35_06425). Alternatively: Butyryl-[acp] + NADP+ <=> But-2-enoyl-[acyl-carrier protein] + NADPH + H+ (R04430, EC 1.3.1.10). Catalysed by enoyl-[acyl-carrier protein] reductase I: fabI.
5) Butyryl-[acp] + Malonyl-[acyl-carrier protein] => 3-Oxohexanoyl-[acp]. Butyryl-[acp] + Malonyl-[acyl-carrier protein] <=> 3-Oxohexanoyl-[acp] + CO2 + Acyl-carrier protein (R04952, EC 2.3.1.179). Catalysed by 3-oxoacyl-[acyl-carrier-protein] synthase II: fabF.
6) 3-Oxohexanoyl-[acp] => (3R)-3-Hydroxyhexanoyl-[acyl-carrier protein]. (3R)-3-Hydroxyhexanoyl-[acyl-carrier protein] + NADP+ <=> 3-Oxohexanoyl-[acp] + NADPH + H+ (R04953, EC 1.1.1.100). Catalysed by 3-oxoacyl-[acyl-carrier protein] reductase: QQM35_07695.
7) (3R)-3-Hydroxyhexanoyl-[acyl-carrier protein] => trans-Hex-2-enoyl-[acp]. (3R)-3-Hydroxyhexanoyl-[acyl-carrier protein] <=> trans-Hex-2-enoyl-[acp] + H2O (R04954, EC 4.2.1.59). Catalysed by 3-hydroxyacyl-[acyl-carrier-protein] dehydratase: fabZ.
8) trans-Hex-2-enoyl-[acp] => Hexanoyl-[acp]. Hexanoyl-[acp] + NAD+ <=> trans-Hex-2-enoyl-[acp] + NADH + H+ (R04955, EC 1.3.1.9). Catalysed by enoyl-[acyl-carrier protein] reductase I: fabI. Alternatively: Hexanoyl-[acp] + NADP+ <=> trans-Hex-2-enoyl-[acp] + NADPH + H+ (R04956, EC 1.3.1.10). Catalysed by enoyl-[acyl-carrier protein] reductase I: fabI.
9) Hexanoyl-[acp] + Malonyl-[acyl-carrier protein] => 3-Oxooctanoyl-[acp]. Hexanoyl-[acp] + Malonyl-[acyl-carrier protein] <=> 3-Oxooctanoyl-[acp] + CO2 + Acyl-carrier protein (R04957, EC 2.3.1.179). Catalysed by 3-oxoacyl-[acyl-carrier-protein] synthase II: fabF.
10) 3-Oxooctanoyl-[acp] => (3R)-3-Hydroxyoctanoyl-[acyl-carrier protein]. (3R)-3-Hydroxyoctanoyl-[acyl-carrier protein] + NADP+ <=> 3-Oxooctanoyl-[acp] + NADPH + H+ (R04536, EC 1.1.1.100). Catalysed by 3-oxoacyl-[acyl-carrier protein] reductase: QQM35_07695.
11) (3R)-3-Hydroxyoctanoyl-[acyl-carrier protein] => trans-Oct-2-enoyl-[acp]. (3R)-3-Hydroxyoctanoyl-[acyl-carrier protein] <=> trans-Oct-2-enoyl-[acp] + H2O (R04537, EC 4.2.1.59). Catalysed by 3-hydroxyacyl-[acyl-carrier-protein] dehydratase: fabZ.
12) trans-Oct-2-enoyl-[acp] => Octanoyl-[acp]. Octanoyl-[acp] + NAD+ <=> trans-Oct-2-enoyl-[acp] + NADH + H+ (R04958, EC 1.3.1.9). Catalysed by enoyl-[acyl-carrier protein] reductase I: fabI. Alternatively: Octanoyl-[acp] + NADP+ <=> trans-Oct-2-enoyl-[acp] + NADPH + H+ (R04959, EC 1.3.1.10). Catalysed by enoyl-[acyl-carrier protein] reductase I: fabI.
13) Octanoyl-[acp] + Malonyl-[acyl-carrier protein] => 3-Oxodecanoyl-[acp]. Octanoyl-[acp] + Malonyl-[acyl-carrier protein] <=> 3-Oxodecanoyl-[acp] + CO2 + Acyl-carrier protein (R04960, EC 2.3.1.179). Catalysed by 3-oxoacyl-[acyl-carrier-protein] synthase II: fabF.
14) 3-Oxodecanoyl-[acp] => (3R)-3-Hydroxydecanoyl-[acyl-carrier protein]. (3R)-3-Hydroxydecanoyl-[acyl-carrier protein] + NADP+ <=> 3-Oxodecanoyl-[acp] + NADPH (R04534, EC 1.1.1.100). Catalysed by 3-oxoacyl-[acyl-carrier protein] reductase: QQM35_07695.
15) (3R)-3-Hydroxydecanoyl-[acyl-carrier protein] => trans-Dec-2-enoyl-[acp]. (3R)-3-Hydroxydecanoyl-[acyl-carrier protein] <=> trans-Dec-2-enoyl-[acp] + H2O (R04535, EC 4.2.1.59). Catalysed by 3-hydroxyacyl-[acyl-carrier-protein] dehydratase: fabZ.
16) trans-Dec-2-enoyl-[acp] => Decanoyl-[acp]. Decanoyl-[acp] + NAD+ <=> trans-Dec-2-enoyl-[acp] + NADH + H+ (R04961, EC 1.3.1.9). Catalysed by enoyl-[acyl-carrier protein] reductase I: fabI. Alternatively: Decanoyl-[acp] + NADP+ <=> trans-Dec-2-enoyl-[acp] + NADPH + H+ (R04962, EC 1.3.1.10). Catalysed by enoyl-[acyl-carrier protein] reductase I: fabI.
17) Decanoyl-[acp] + Malonyl-[acyl-carrier protein] => 3-Oxododecanoyl-[acp]. Decanoyl-[acp] + Malonyl-[acyl-carrier protein] <=> 3-Oxododecanoyl-[acp] + CO2 + Acyl-carrier protein (R04963, EC 2.3.1.179). Catalysed by 3-oxoacyl-[acyl-carrier-protein] synthase II: fabF.
18) 3-Oxododecanoyl-[acp] => (3R)-3-Hydroxydodecanoyl-[acyl-carrier protein]. (3R)-3-Hydroxydodecanoyl-[acyl-carrier protein] + NADP+ <=> 3-Oxododecanoyl-[acp] + NADPH + H+ (R04964, EC 1.1.1.100). Catalysed by 3-oxoacyl-[acyl-carrier protein] reductase: QQM35_07695.
19) (3R)-3-Hydroxydodecanoyl-[acyl-carrier protein] => trans-Dodec-2-enoyl-[acp]. (3R)-3-Hydroxydodecanoyl-[acyl-carrier protein] <=> trans-Dodec-2-enoyl-[acp] + H2O (R04965, EC 4.2.1.59). Catalysed by 3-hydroxyacyl-[acyl-carrier-protein] dehydratase: fabZ.
20) trans-Dodec-2-enoyl-[acp] => Dodecanoyl-[acyl-carrier protein]. Dodecanoyl-[acyl-carrier protein] + NAD+ <=> trans-Dodec-2-enoyl-[acp] + NADH + H+ (R04724, EC 1.3.1.9). Catalysed by enoyl-[acyl-carrier protein] reductase I: fabI. Alternatively: Dodecanoyl-[acyl-carrier protein] + NADP+ <=> trans-Dodec-2-enoyl-[acp] + NADPH + H+ (R04725, EC 1.3.1.10). Catalysed by enoyl-[acyl-carrier protein] reductase I: fabI.
21) Dodecanoyl-[acyl-carrier protein] + Malonyl-[acyl-carrier protein] => 3-Oxotetradecanoyl-[acp]. Dodecanoyl-[acyl-carrier protein] + Malonyl-[acyl-carrier protein] <=> 3-Oxotetradecanoyl-[acp] + CO2 + Acyl-carrier protein (R04726, EC 2.3.1.179). Catalysed by 3-oxoacyl-[acyl-carrier-protein] synthase II: fabF.
22) 3-Oxotetradecanoyl-[acp] => (3R)-3-Hydroxytetradecanoyl-[acyl-carrier protein]. (3R)-3-Hydroxytetradecanoyl-[acyl-carrier protein] + NADP+ <=> 3-Oxotetradecanoyl-[acp] + NADPH + H+ (R04566, EC 1.1.1.100). Catalysed by 3-oxoacyl-[acyl-carrier protein] reductase: QQM35_07695.
23) (3R)-3-Hydroxytetradecanoyl-[acyl-carrier protein] => trans-Tetradec-2-enoyl-[acp]. (3R)-3-Hydroxytetradecanoyl-[acyl-carrier protein] <=> trans-Tetradec-2-enoyl-[acp] + H2O (R04568, EC 4.2.1.59). Catalysed by 3-hydroxyacyl-[acyl-carrier-protein] dehydratase: fabZ.
24) trans-Tetradec-2-enoyl-[acp] => Tetradecanoyl-[acp]. Tetradecanoyl-[acp] + NAD+ <=> trans-Tetradec-2-enoyl-[acp] + NADH + H+ (R04966, EC 1.3.1.9). Catalysed by enoyl-[acyl-carrier protein] reductase I: fabI. Alternatively: Tetradecanoyl-[acp] + NADP+ <=> trans-Tetradec-2-enoyl-[acp] + NADPH + H+ (R04967, EC 1.3.1.10). Catalysed by enoyl-[acyl-carrier protein] reductase I: fabI.
25) Tetradecanoyl-[acp] + Malonyl-[acyl-carrier protein] => 3-Oxohexadecanoyl-[acp]. Tetradecanoyl-[acp] + Malonyl-[acyl-carrier protein] <=> 3-Oxohexadecanoyl-[acp] + CO2 + Acyl-carrier protein (R04968, EC 2.3.1.179). Catalysed by 3-oxoacyl-[acyl-carrier-protein] synthase II: fabF.
26) 3-Oxohexadecanoyl-[acp] => (3R)-3-Hydroxypalmitoyl-[acyl-carrier protein]. (3R)-3-Hydroxypalmitoyl-[acyl-carrier protein] + NADP+ <=> 3-Oxohexadecanoyl-[acp] + NADPH + H+ (R04543, EC 1.1.1.100). Catalysed by 3-oxoacyl-[acyl-carrier protein] reductase: QQM35_07695.
27) (3R)-3-Hydroxypalmitoyl-[acyl-carrier protein] => trans-Hexadec-2-enoyl-[acp]. (3R)-3-Hydroxypalmitoyl-[acyl-carrier protein] <=> trans-Hexadec-2-enoyl-[acp] + H2O (R04544, EC 4.2.1.59). Catalysed by 3-hydroxyacyl-[acyl-carrier-protein] dehydratase: fabZ.
28) trans-Hexadec-2-enoyl-[acp] => Hexadecanoyl-[acp]. Hexadecanoyl-[acp] + NAD+ <=> trans-Hexadec-2-enoyl-[acp] + NADH + H+ (R04969, EC 1.3.1.9). Catalysed by enoyl-[acyl-carrier protein] reductase I: fabI. Alternatively: Hexadecanoyl-[acp] + NADP+ <=> trans-Hexadec-2-enoyl-[acp] + NADPH + H+ (R04970, EC 1.3.1.10). Catalysed by enoyl-[acyl-carrier protein] reductase I: fabI.

Further reactions:
(S)-3-Hydroxyhexadecanoyl-CoA <=> 3-Oxopalmitoyl-CoA. (S)-3-Hydroxyhexadecanoyl-CoA + NAD+ <=> 3-Oxopalmitoyl-CoA + NADH + H+ (R04737, EC 1.1.1.35). Catalysed by 3-hydroxyacyl-CoA dehydrogenase: QQM35_03390.
(S)-3-Hydroxytetradecanoyl-CoA <=> 3-Oxotetradecanoyl-CoA. (S)-3-Hydroxytetradecanoyl-CoA + NAD+ <=> 3-Oxotetradecanoyl-CoA + NADH (R04739, EC 1.1.1.35). Catalysed by 3-hydroxyacyl-CoA dehydrogenase: QQM35_03390.
(S)-3-Hydroxydodecanoyl-CoA <=> 3-Oxododecanoyl-CoA. (S)-3-Hydroxydodecanoyl-CoA + NAD+ <=> 3-Oxododecanoyl-CoA + NADH + H+ (R04741, EC 1.1.1.35). Catalysed by 3-hydroxyacyl-CoA dehydrogenase: QQM35_03390.
(S)-Hydroxydecanoyl-CoA <=> 3-Oxodecanoyl-CoA. (S)-Hydroxydecanoyl-CoA + NAD+ <=> 3-Oxodecanoyl-CoA + NADH + H+ (R04743, EC 1.1.1.35). Catalysed by 3-hydroxyacyl-CoA dehydrogenase: QQM35_03390.
(S)-3-Hydroxyoctanoyl-CoA <=> 3-Oxooctanoyl-CoA. (S)-3-Hydroxyoctanoyl-CoA + NAD+ <=> 3-Oxooctanoyl-CoA + NADH + H+ (R04745, EC 1.1.1.35). Catalysed by 3-hydroxyacyl-CoA dehydrogenase: QQM35_03390.
(S)-Hydroxyhexanoyl-CoA <=> 3-Oxohexanoyl-CoA. (S)-Hydroxyhexanoyl-CoA + NAD+ <=> 3-Oxohexanoyl-CoA + NADH + H+ (R04748, EC 1.1.1.35). Catalysed by 3-hydroxyacyl-CoA dehydrogenase: QQM35_03390.
(S)-3-Hydroxybutanoyl-CoA <=> Acetoacetyl-CoA. (S)-3-Hydroxybutanoyl-CoA + NAD+ <=> Acetoacetyl-CoA + NADH + H+ (R01975, EC 1.1.1.35). Catalysed by 3-hydroxyacyl-CoA dehydrogenase: QQM35_03390.
Acetyl-CoA => Malonyl-CoA. ATP + Acetyl-CoA + HCO3- <=> ADP + Orthophosphate + Malonyl-CoA (R00742, EC 6.4.1.2). Catalysed by acetyl-CoA carboxylase, biotin carboxylase subunit: accC (QQM35_08765), QQM35_09150; acetyl-CoA carboxylase carboxyl transferase subunit beta: accD (QQM35_09620).
Malonyl-CoA => Malonyl-[acyl-carrier protein]. Malonyl-CoA + Acyl-carrier protein <=> CoA + Malonyl-[acyl-carrier protein] (R01626, EC 2.3.1.39). Catalysed by [acyl-carrier-protein] S-malonyltransferase: fabD (QQM35_07430).
Hexadecanoic acid => Palmitoyl-CoA. ATP + Hexadecanoic acid + CoA <=> AMP + Palmitoyl-CoA + Diphosphate (R01280, EC 6.2.1.3). Catalysed by long-chain-fatty-acid---CoA ligase: QQM35_03380.
Hexadecanoyl-[acp] => 3-Oxostearoyl-[acp]. Hexadecanoyl-[acp] + Malonyl-[acyl-carrier protein] <=> 3-Oxostearoyl-[acp] + Acyl-carrier protein + CO2 (R07762, EC 2.3.1.179). Catalysed by 3-oxoacyl-[acyl-carrier-protein] synthase II: fabF.
3-Oxostearoyl-[acp] => (3R)-3-Hydroxyoctadecanoyl-[acyl-carrier protein]. 3-Oxostearoyl-[acp] + NADPH + H+ <=> (3R)-3-Hydroxyoctadecanoyl-[acyl-carrier protein] + NADP+ (R07763, EC 1.1.1.100). Catalysed by 3-oxoacyl-[acyl-carrier protein] reductase: QQM35_07695.
(3R)-3-Hydroxyoctadecanoyl-[acyl-carrier protein] => (2E)-Octadecenoyl-[acp]. (3R)-3-Hydroxyoctadecanoyl-[acyl-carrier protein] <=> (2E)-Octadecenoyl-[acp] + H2O (R07764, EC 2.3.1.-, 4.2.1.-). Catalysed by 3-hydroxyacyl-[acyl-carrier-protein] dehydratase: fabZ.
(2E)-Octadecenoyl-[acp] => Octadecanoyl-[acyl-carrier protein]. (2E)-Octadecenoyl-[acp] + NADH + H+ <=> Octadecanoyl-[acyl-carrier protein] + NAD+ (R07765, EC 1.3.1.9). Catalysed by enoyl-[acyl-carrier protein] reductase I: fabI.

Name of this pathway: Fatty acid metabolism - Staphylococcus hsinchuensis
KEGG pathway shsi01212
Class: Pathway map

Modules complete in this genome:
beta-Oxidation, acyl-CoA synthesis (M00086)
Fatty acid biosynthesis, elongation (M00083)
